Purine catabolism in Corynebacterium glucuronolyticum ATCC 51867
Subsystem of AGORA 1.03 Corynebacterium glucuronolyticum ATCC 51867, a genome-scale metabolic model of Corynebacterium glucuronolyticum ATCC 51867. It holds 9 reactions and 10 genes.

1. 5aizc decarboxylase
   5-amino-1-(5-phospho-D-ribosyl)imidazole-4-carboxylate + H+ -> 5-amino-1-(5-phospho-D-ribosyl)imidazole + CO2  (cytosol)
   Genes: (g.2213.peg.791 and g.2213.peg.490) or g.2213.peg.791 or g.2213.peg.490

2. adenosine hydrolase, EC 3.2.2.1, 3.2.2.7, 3.2.2.8
   Adenosine + H2O -> Adenine + D-ribose  (cytosol)
   Genes: g.2213.peg.1397 or g.2213.peg.1946 or g.2213.peg.673

3. Purine-Nucleoside Phosphorylase (Deoxyadenosine), EC 2.4.2.1
   2-deoxyadenosine + phosphate <-> 2-Deoxy-D-ribose 1-phosphate + Adenine  (cytosol)
   Genes: g.2213.peg.1639

4. Purine-Nucleoside Phosphorylase (Deoxyguanosine), EC 2.4.2.1, 2.4.2.4
   Deoxyguanosine + phosphate <-> 2-Deoxy-D-ribose 1-phosphate + Guanine  (cytosol)
   Genes: g.2213.peg.1639

5. Purine-Nucleoside Phosphorylase (Deoxyinosine), EC 2.4.2.1, 2.4.2.4
   Deoxyinosine + phosphate <-> 2-Deoxy-D-ribose 1-phosphate + Hypoxanthine  (cytosol)
   Genes: g.2213.peg.1639

6. Purine-Nucleoside Phosphorylase (Inosine), EC 2.4.2.1, 2.4.2.15
   Inosine + phosphate <-> Hypoxanthine + alpha-D-Ribose 1-phosphate  (cytosol)
   Genes: g.2213.peg.1639

7. Purine-Nucleoside Phosphorylase (Guanosine), EC 2.4.2.1, 2.4.2.15
   Guanosine + phosphate <-> Guanine + alpha-D-Ribose 1-phosphate  (cytosol)
   Genes: g.2213.peg.1639

8. 5-Nucleotidase (IMP), EC 3.1.3.5, 3.1.3.99
   H2O + IMP -> Inosine + phosphate  (cytosol)
   Genes: g.2213.peg.449 or g.2213.peg.970

9. Xanthine phosphoribosyltransferase, reversible
   Diphosphate + Xanthosine 5-phosphate <-> 5-Phospho-alpha-D-ribose 1-diphosphate + Xanthine  (cytosol)
   Genes: g.2213.peg.873 or g.2213.peg.2318